D-Amino acid metabolism - Bacillus velezensis UCMB5033
KEGG pathway bama00470
Organism: Bacillus velezensis UCMB5033 (Prokaryotes > Bacteria > Bacilli > Bacillus)
Projected from a reference pathway through KEGG orthologs, so not all of it need apply to this organism.
Class: Metabolism > Metabolism of other amino acids

Reactions
- D-Ornithine <=> 5-Amino-2-oxopentanoic acid. D-Ornithine + 2-Oxo acid <=> 5-Amino-2-oxopentanoic acid + D-Amino acid (R02459, EC 2.6.1.21). Catalysed by D-alanine transaminase: dat (RBAU_0952).
- D-Arginine <=> 5-Guanidino-2-oxopentanoate. D-Arginine + 2-Oxo acid <=> 5-Guanidino-2-oxopentanoate + D-Amino acid (R02924, EC 2.6.1.21). Catalysed by D-alanine transaminase: dat.
- L-Arginine <=> D-Arginine (R00567, EC 5.1.1.10). Catalysed by amino-acid racemase: racD (RBAU_0436), racX (RBAU_0510).
- L-Alanine <=> D-Alanine (R00401, EC 5.1.1.1). Catalysed by alanine racemase: alrA (RBAU_0472), alrB (RBAU_2390).
- D-Alanine <=> Pyruvate. D-Alanine + 2-Oxoglutarate <=> Pyruvate + D-Glutamate (R01148, EC 2.6.1.21). Catalysed by D-alanine transaminase: dat.
- D-Alanine => D-Alanyl-D-alanine. ATP + 2 D-Alanine <=> ADP + Orthophosphate + D-Alanyl-D-alanine (R01150, EC 6.3.2.4). Catalysed by D-alanine-D-alanine ligase: ddl (RBAU_0464).
- D-Alanine <=> Pyruvate. D-Amino acid + Pyruvate <=> 2-Oxo acid + D-Alanine (R01344, EC 2.6.1.21). Catalysed by D-alanine transaminase: dat.
- D-Alanine => O-D-Alanyl-poly(ribitol phosphate). ATP + D-Alanine + Poly(ribitol phosphate) <=> AMP + Diphosphate + O-D-Alanyl-poly(ribitol phosphate) (R02718, EC 6.1.1.13). Catalysed by D-alanine--poly(phosphoribitol) ligase subunit 1: dltA (RBAU_3699); D-alanine--poly(phosphoribitol) ligase subunit 2: dltC (RBAU_3701).
- L-Glutamine <=> D-Glutamine (R00579, EC 5.1.1.10). Catalysed by amino-acid racemase: racD, racX.
- D-Glutamine => D-Glutamate. D-Glutamine + H2O <=> D-Glutamate + Ammonia (R01579, EC 3.5.1.2). Catalysed by glutaminase: glsA (RBAU_0252), glsB (RBAU_1445); phosphoribosylformylglycinamidine synthase subunit PurQ / glutaminase: purQ (RBAU_0667).
- D-Glutamate => UDP-N-acetylmuramoyl-L-alanyl-D-glutamate. ATP + UDP-N-acetylmuramoyl-L-alanine + D-Glutamate <=> ADP + Orthophosphate + UDP-N-acetylmuramoyl-L-alanyl-D-glutamate (R02783, EC 6.3.2.9). Catalysed by UDP-N-acetylmuramoylalanine--D-glutamate ligase: murD (RBAU_1482).
- N-Acetyl-D-glutamate <=> N-Acetyl-L-glutamate (R13097, EC 5.1.1.25). Catalysed by L-Ala-D/L-Glu epimerase / N-acetyl-D-glutamate racemase: ykfB (RBAU_1260).
- L-Glutamate <=> D-Glutamate (R00260, EC 5.1.1.3). Catalysed by glutamate racemase: racE (RBAU_2683).
- L-Serine <=> D-Serine (R00589, EC 5.1.1.10). Catalysed by amino-acid racemase: racD, racX.
- D-Serine <=> Pyruvate. D-Serine <=> Pyruvate + Ammonia (R00221, EC 4.3.1.18). Catalysed by D-serine dehydratase: dsdA (RBAU_2327).
- L-Ornithine <=> D-Ornithine (R00672, EC 5.1.1.10). Catalysed by amino-acid racemase: racD, racX.
- D-Phenylalanine <=> Phenylpyruvate. D-Phenylalanine + 2-Oxoglutarate <=> Phenylpyruvate + D-Glutamate (R01582, EC 2.6.1.21). Catalysed by D-alanine transaminase: dat.
- L-Cysteine <=> D-Cysteine (R00903, EC 5.1.1.10). Catalysed by amino-acid racemase: racD, racX.
- LL-2,6-Diaminoheptanedioate <=> meso-2,6-Diaminoheptanedioate (R02735, EC 5.1.1.7). Catalysed by diaminopimelate epimerase: dapF (RBAU_3058).
- meso-2,6-Diaminoheptanedioate => L-Lysine. meso-2,6-Diaminoheptanedioate <=> L-Lysine + CO2 (R00451, EC 4.1.1.20). Catalysed by diaminopimelate decarboxylase: lysA (RBAU_2287).
- L-Lysine <=> D-Lysine (R00460, EC 5.1.1.10). Catalysed by amino-acid racemase: racD, racX.
- D-Lysine => 6-Amino-2-oxohexanoate. D-Lysine + 2-Oxo acid <=> 6-Amino-2-oxohexanoate + D-Amino acid (R02851, EC 2.6.1.21). Catalysed by D-alanine transaminase: dat.
